Bile acid recycling in Homo sapiens
Subsystem of model_modified (SysBioChalmers/EnzymeConstrained_humanModels), a genome-scale metabolic model of Homo sapiens. It holds 8 reactions and 6 genes.

1. Steryl-Sulfatase, EC 3.1.6.2
   H2O + sulfoglycolithocholate => glycolithocholate + H+ + sulfate  (cytosol)
   Genes: STS
   Evidence: PMID 1606923, 10049998

2. HMR_1848, EC 6.2.1.7
   AMP + choloyl-CoA + PPi <=> ATP + cholate + CoA  (endoplasmic reticulum)
   Genes: SLC27A5 or SLC27A2
   Evidence: PMID 10749848, 10884298, 438652

3. HMR_1853
   2 ATP [cytosol] + chenodiol [cytosol] + 2 H2O [cytosol] => 2 ADP [cytosol] + chenodiol [extracellular] + 2 Pi [cytosol]
   Genes: ABCC1
   Evidence: PMID 14716480, 15209530, 15297262

4. HMR_1868
   ATP [cytosol] + glycocholate [cytosol] + H2O [cytosol] => ADP [cytosol] + glycocholate [extracellular] + Pi [cytosol]
   Genes: ABCC4 or SLC51A
   Evidence: PMID 12663868, 17404808, 11076396

5. HMR_1870
   ATP [cytosol] + H2O [cytosol] + taurocholate [cytosol] => ADP [cytosol] + Pi [cytosol] + taurocholate [extracellular]
   Genes: ABCC4 or SLC51A
   Evidence: PMID 12663868, 17404808, 11076396

6. HMR_1872
   ATP [cytosol] + H2O [cytosol] + taurochenodeoxycholate [cytosol] => ADP [cytosol] + Pi [cytosol] + taurochenodeoxycholate [extracellular]
   Genes: ABCC1 or ABCC4 or SLC51A
   Evidence: PMID 12663868, 17404808, 11076396

7. HMR_1874
   ATP [cytosol] + glycochenodeoxycholate [cytosol] + H2O [cytosol] => ADP [cytosol] + glycochenodeoxycholate [extracellular] + Pi [cytosol]
   Genes: ABCC4 or SLC51A
   Evidence: PMID 12663868, 17404808, 11076396

8. HMR_1896
   ATP [cytosol] + bilirubin-bisglucuronoside [cytosol] + H2O [cytosol] => ADP [cytosol] + bilirubin-bisglucuronoside [extracellular] + Pi [cytosol]
   Genes: ABCC1
   Evidence: PMID 16983557, 16847695

Genes: STS, SLC27A5, SLC27A2, ABCC1, ABCC4, SLC51A